Pathway: Quorum sensing - Brucella abortus BER
KEGG pathway babs02024
Organism: Brucella abortus BER (Prokaryotes > Bacteria > Alphaproteobacteria > Brucella)
Derived from the reference map by orthology, which does not show that the pathway is active here.
Class: Cellular Processes > Cellular community - prokaryotes

Quorum sensing (QS) is a regulatory system that allows bacteria to share information about cell density and adjust gene expression accordingly. All QS bacteria produce and release chemical signal molecules called autoinducers (AIs) that increase in concentration as a function of cell density. The most commonly studied AIs belong to one of the following three categories: acylated homoserine lactones, also referred to as AI-1, used by Gram-negative bacteria; peptide signals, used by Gram-positive bacteria; and AI-2, used by both Gram-negative and Gram-positive bacteria. QS can be divided into at least 4 steps: production of AIs by the bacterial cell; release of AIs, either actively or passively, into the surrounding environment; recognition of AIs by specific receptors; and leading to changes in gene regulation once they exceed a threshold concentration. The processes controlled by QS include virulence, competence, conjugation, antibiotic production, motility, sporulation, and biofilm formation.

## Interactions and regulation (reference wiring, genes placed by orthology)
Succinate semialdehyde inhibits DK51_1949 [blcR].

## Genes
DK51_2305: glutamate decarboxylase [K01580; EC 4.1.1.15]
DK51_457: 3-deoxy-7-phosphoheptulonate synthase [K01626; EC 2.5.1.54]
DK51_1135: AMP-binding enzyme family protein [K01897; EC 6.2.1.3]
DK51_1819: ABC transporter family protein [K01995]
DK51_2271: branched-chain amino acid transport system / permease component family protein [K01995]
DK51_2587: ABC transporter family protein [K01995]
DK51_2620: ABC transporter family protein [K01995]
DK51_2641: branched-chain amino acid transport system / permease component family protein [K01995]
DK51_2862: ABC transporter family protein [K01995]
DK51_3150: ABC transporter family protein [K01995]
DK51_1820: ABC transporter family protein [K01996]
DK51_2270: ABC transporter family protein [K01996]
DK51_2586: ABC transporter family protein [K01996]
DK51_2619: ABC transporter family protein [K01996]
DK51_2640: ABC transporter family protein [K01996]
DK51_2861: ABC transporter family protein [K01996]
DK51_3149: ABC transporter family protein [K01996]
DK51_1817: branched-chain amino acid transport system / permease component family protein [K01997]
DK51_2272: branched-chain amino acid transport system / permease component family protein [K01997]
DK51_2589: branched-chain amino acid transport system / permease component family protein [K01997]
DK51_2622: branched-chain amino acid transport system / permease component family protein [K01997]
DK51_2642: branched-chain amino acid transport system / permease component family protein [K01997]
DK51_2860: branched-chain amino acid transport system / permease component family protein [K01997]
DK51_3153: branched-chain amino acid transport system / permease component family protein [K01997]
DK51_1818: branched-chain amino acid transport system / permease component family protein [K01998]
DK51_2588: branched-chain amino acid transport system / permease component family protein [K01998]
DK51_2621: branched-chain amino acid transport system / permease component family protein [K01998]
DK51_2859: branched-chain amino acid transport system / permease component family protein [K01998]
DK51_1431: receptor ligand binding region family protein [K01999]
DK51_1822: receptor ligand binding region family protein [K01999]
DK51_1824: receptor ligand binding region family protein [K01999]
DK51_187: receptor ligand binding region family protein [K01999]
DK51_2264: receptor ligand binding region family protein [K01999]
DK51_2273: receptor ligand binding region family protein [K01999]
DK51_2624: receptor ligand binding region family protein [K01999]
DK51_2643: periplasmic binding domain protein [K01999]
DK51_2863: periplasmic binding domain protein [K01999]
DK51_3154: receptor ligand binding region family protein [K01999]
DK51_2259: hypothetical protein [K02031]
DK51_2715: hypothetical protein [K02031]
DK51_2730: hypothetical protein [K02031]
DK51_2736: hypothetical protein [K02031]
DK51_2809: hypothetical protein [K02031]
DK51_3026: ABC transporter family protein [K02031]
DK51_2260: hypothetical protein [K02032]
DK51_2714: hypothetical protein [K02032]
DK51_2731: hypothetical protein [K02032]
DK51_2737: hypothetical protein [K02032]
DK51_2810: ABC transporter family protein [K02032]
DK51_3027: ABC transporter family protein [K02032]
DK51_2256: binding--dependent transport system inner membrane component family protein [K02033]
DK51_2717: binding--dependent transport system inner membrane component family protein [K02033]
DK51_2734: binding--dependent transport system inner membrane component family protein [K02033]
DK51_2807: binding--dependent transport system inner membrane component family protein [K02033]
DK51_3024: binding--dependent transport system inner membrane component family protein [K02033]
DK51_2257: binding--dependent transport system inner membrane component family protein [K02034]
DK51_2716: binding--dependent transport system inner membrane component family protein [K02034]
DK51_2729: binding--dependent transport system inner membrane component family protein [K02034]
DK51_2735: binding--dependent transport system inner membrane component family protein [K02034]
DK51_2808: binding--dependent transport system inner membrane component family protein [K02034]
DK51_3025: binding--dependent transport system inner membrane component family protein [K02034]
DK51_2119: transmembrane protein [K02035]
DK51_2255: bacterial extracellular solute-binding s, 5 Middle family protein [K02035]
DK51_2720: bacterial extracellular solute-binding s, 5 Middle family protein [K02035]
DK51_2726: bacterial extracellular solute-binding s, 5 Middle family protein [K02035]
DK51_2733: bacterial extracellular solute-binding s, 5 Middle family protein [K02035]
DK51_2806: bacterial extracellular solute-binding s, 5 Middle family protein [K02035]
DK51_3023: bacterial extracellular solute-binding s, 5 Middle family protein [K02035]
DK51_2315: polyamine ABC transporter, ATP-binding family protein [K02052]
DK51_2511: polyamine ABC transporter, ATP-binding family protein [K02052]
DK51_3001: ABC transporter family protein [K02052]
DK51_2312: binding--dependent transport system inner membrane component family protein [K02053]
DK51_2510: binding--dependent transport system inner membrane component family protein [K02053]
DK51_3003: binding--dependent transport system inner membrane component family protein [K02053]
DK51_2313: binding--dependent transport system inner membrane component family protein [K02054]
DK51_2509: binding--dependent transport system inner membrane component family protein [K02054]
DK51_3002: binding--dependent transport system inner membrane component family protein [K02054]
DK51_2316: bacterial extracellular solute-binding family protein [K02055]
DK51_2508: bacterial extracellular solute-binding family protein [K02055]
DK51_3000: bacterial extracellular solute-binding family protein [K02055]
secA (DK51_1675): preprotein translocase, SecA subunit [K03070; EC 7.4.2.8]
secB (DK51_1550): preprotein translocase subunit SecB [K03071]
secE (DK51_229): preprotein translocase subunit SecE [K03073]
secG (DK51_332): preprotein translocase subunit SecG [K03075]
secY (DK51_263): preprotein translocase subunit SecY [K03076]
ffh (DK51_1785): signal recognition particle protein [K03106; EC 3.6.5.4]
ftsY (DK51_1684): fused signal recognition particle receptor [K03110]
yajC (DK51_574): preprotein translocase subunit YajC [K03210]
yidC (DK51_2796): YidC/Oxa1 family membrane protein insertase [K03217]
hfq (DK51_355): host factor-I protein [K03666]
DK51_113: phenazine biosynthesis, PhzF family protein [K06998; EC 5.3.3.17]
DK51_2695: Fur family transcriptional regulator, zinc uptake regulator [K09823]
nikE (DK51_2158): nickel import ATP-binding protein NikE [K10823, K15583]
ribD (DK51_689): riboflavin biosynthesis protein RibD [K11752; EC 3.5.4.26, 1.1.1.193]
secD (DK51_158): SecD/SecF fusion protein [K12257]
secD (DK51_573): SecD/SecF fusion protein [K12257]
DK51_2154: bacterial extracellular solute-binding s, 5 Middle family protein [K15580]
DK51_2155: bacterial extracellular solute-binding s, 5 Middle family protein [K15580]
DK51_2156: binding--dependent transport system inner membrane component family protein [K15581]
DK51_2157: binding--dependent transport system inner membrane component family protein [K15582]
DK51_2304: amino acid permease family protein [K20265]
DK51_1949: IclR family transcriptional regulator, blcABC operon repressor [K20539]
